Fatty acid oxidation in Campylobacter jejuni subsp jejuni 04199
Subsystem of AGORA2 Campylobacter jejuni subsp jejuni 04199, a genome-scale metabolic model of Campylobacter jejuni subsp jejuni 04199, version 2.01. It holds 3 reactions and 6 genes.

reaction | equation | compartment | EC | gene rule | PMID
Acetyl Coenzyme A Acp Transacylase | acyl carrier protein + Acetyl-CoA <-> Acetyl-ACP + Coenzyme A | cytosol | 2.3.1.38 | (CJMHH5_RS06485 or CJMHH5_RS00010) and CJMHH5_RS02460 | -
(3S)-3-Hydroxyacyl-CoA:NAD+ oxidoreductase | (S)-3-Hydroxyacyl-CoA + Nicotinamide adenine dinucleotide <-> 3-Oxoacyl-CoA + proton + Nicotinamide adenine dinucleotide - reduced | cytosol | - | WP_002788892.1 | -
Palmitoyl-CoA:retinol O-acyltransferase | O2 + Palmitoyl-CoA (n-C16:0CoA) + All-trans-Retinol -> Retinyl Palmitate + Coenzyme A + Water | cytosol | - | WP_002858635.1 or CJMHH5_RS07645 | -

Genes: CJMHH5_RS06485, CJMHH5_RS00010, CJMHH5_RS02460, WP_002788892.1, WP_002858635.1, CJMHH5_RS07645